Transport, Inner Membrane in Achromobacter xylosoxidans (part 2 of 3)
Subsystem of Achromobacter xylosoxidans GCA_028462445.1 (cristalzucsd/Achromobacter_xylosoxidans), a genome-scale metabolic model of Achromobacter xylosoxidans. It holds 260 reactions and 218 genes.
The model file names no subsystems; reactions are grouped by the subsystem or pathway that their identifiers have in BiGG, VMH, KEGG or MetaCyc, so a group may be only a fragment of its pathway.

89. Phosphatidylglycerophosphate transport via ABC system (n-C14:1, periplasm) (PGP141abcpp)
   Phosphatidylglycerophosphate (ditetradec-7-enoyl, n-C14:1) [cytoplasm] + ATP [cytoplasm] + H2O [cytoplasm] => H+ [cytoplasm] + ADP [cytoplasm] + Phosphate [cytoplasm] + Phosphatidylglycerophosphate (ditetradec-7-enoyl, n-C14:1) [periplasm]
   Genes: G_MDC6163914__46__1 [MDC6163914.1]

90. Phosphatidylglycerophosphate transport via ABC system (n-C16:0, periplasm) (PGP160abcpp)
   ATP [cytoplasm] + Phosphatidylglycerophosphate (dihexadecanoyl, n-C16:0) [cytoplasm] + H2O [cytoplasm] => H+ [cytoplasm] + Phosphatidylglycerophosphate (dihexadecanoyl, n-C16:0) [periplasm] + ADP [cytoplasm] + Phosphate [cytoplasm]
   Genes: G_MDC6163914__46__1 [MDC6163914.1]

91. Phosphatidylglycerophosphate transport via ABC system (n-C18:0, periplasm) (PGP180abcpp)
   ATP [cytoplasm] + H2O [cytoplasm] + Phosphatidylglycerophosphate (dioctadecanoyl, n-C18:0) [cytoplasm] => H+ [cytoplasm] + ADP [cytoplasm] + Phosphate [cytoplasm] + Phosphatidylglycerophosphate (dioctadecanoyl, n-C18:0) [periplasm]
   Genes: G_MDC6164965__46__1 [MDC6164965.1]

92. Phosphatidate transport via ABC system (n-C14:0, periplasm) (PA140abcpp)
   1,2-ditetradecanoyl-sn-glycerol 3-phosphate [cytoplasm] + ATP [cytoplasm] + H2O [cytoplasm] => H+ [cytoplasm] + ADP [cytoplasm] + Phosphate [cytoplasm] + 1,2-ditetradecanoyl-sn-glycerol 3-phosphate [periplasm]
   Genes: G_MDC6163914__46__1 [MDC6163914.1]

93. Phosphatidylglycerol transport via ABC system (n-C12:0, periplasm) (PG120abcpp)
   Phosphatidylglycerol (didodecanoyl, n-C12:0) [cytoplasm] + ATP [cytoplasm] + H2O [cytoplasm] => H+ [cytoplasm] + ADP [cytoplasm] + Phosphate [cytoplasm] + Phosphatidylglycerol (didodecanoyl, n-C12:0) [periplasm]
   Genes: G_MDC6163914__46__1 [MDC6163914.1]

94. Phosphatidylethanolamine transport via ABC system (n-C14:0, periplasm) (PE140abcpp)
   ATP [cytoplasm] + H2O [cytoplasm] + Phosphatidylethanolamine (ditetradecanoyl, n-C14:0) [cytoplasm] => H+ [cytoplasm] + Phosphatidylethanolamine (ditetradecanoyl, n-C14:0) [periplasm] + ADP [cytoplasm] + Phosphate [cytoplasm]
   Genes: G_MDC6163914__46__1 [MDC6163914.1]

95. Phosphatidate transport via ABC system (n-C14:1, periplasm) (PA141abcpp)
   1,2-ditetradec-7-enoyl-sn-glycerol 3-phosphate [cytoplasm] + ATP [cytoplasm] + H2O [cytoplasm] => H+ [cytoplasm] + ADP [cytoplasm] + Phosphate [cytoplasm] + 1,2-ditetradec-7-enoyl-sn-glycerol 3-phosphate [periplasm]
   Genes: G_MDC6163914__46__1 [MDC6163914.1]

96. Phosphatidate transport via ABC system (n-C16:1, periplasm) (PA161abcpp)
   ATP [cytoplasm] + 1,2-dihexadec-9-enoyl-sn-glycerol 3-phosphate [cytoplasm] + H2O [cytoplasm] => H+ [cytoplasm] + ADP [cytoplasm] + Phosphate [cytoplasm] + 1,2-dihexadec-9-enoyl-sn-glycerol 3-phosphate [periplasm]
   Genes: G_MDC6163914__46__1 [MDC6163914.1]

97. Phosphatidate transport via ABC system (n-C18:0, periplasm) (PA180abcpp)
   ATP [cytoplasm] + H2O [cytoplasm] + 1,2-dioctadecanoyl-sn-glycerol 3-phosphate [cytoplasm] => H+ [cytoplasm] + ADP [cytoplasm] + Phosphate [cytoplasm] + 1,2-dioctadecanoyl-sn-glycerol 3-phosphate [periplasm]
   Genes: G_MDC6163914__46__1 [MDC6163914.1]

98. Phosphatidylethanolamine transport via ABC system (n-C12:0, periplasm) (PE120abcpp)
   ATP [cytoplasm] + Phosphatidylethanolamine (didodecanoyl, n-C12:0) [cytoplasm] + H2O [cytoplasm] => H+ [cytoplasm] + Phosphatidylethanolamine (didodecanoyl, n-C12:0) [periplasm] + ADP [cytoplasm] + Phosphate [cytoplasm]
   Genes: G_MDC6163914__46__1 [MDC6163914.1]

99. Phosphatidylethanolamine transport via ABC system (n-C18:0, periplasm) (PE180abcpp)
   ATP [cytoplasm] + H2O [cytoplasm] + Phosphatidylethanolamine (dioctadecanoyl, n-C18:0) [cytoplasm] => H+ [cytoplasm] + ADP [cytoplasm] + Phosphate [cytoplasm] + Phosphatidylethanolamine (dioctadecanoyl, n-C18:0) [periplasm]
   Genes: G_MDC6163914__46__1 [MDC6163914.1]

100. Phosphatidylethanolamine transport via ABC system (n-C18:1, periplasm) (PE181abcpp)
   ATP [cytoplasm] + Phosphatidylethanolamine (dioctadec-11-enoyl, n-C18:1) [cytoplasm] + H2O [cytoplasm] => H+ [cytoplasm] + ADP [cytoplasm] + Phosphate [cytoplasm] + Phosphatidylethanolamine (dioctadec-11-enoyl, n-C18:1) [periplasm]
   Genes: G_MDC6163914__46__1 [MDC6163914.1]

101. Thiol:disulfide reductase (DsbG) (TDSR2)
   Fused thiol:disulfide interchange protein (reduced) [cytoplasm] + Periplasmic disulfide isomerase/thiol-disulphide oxidase (oxidized) [periplasm] => Fused thiol:disulfide interchange protein (oxidized) [cytoplasm] + Periplasmic disulfide isomerase/thiol-disulphide oxidase (reduced) [periplasm]
   Genes: G_MDC6164903__46__1 [MDC6164903.1] or G_MDC6162685__46__1 [MDC6162685.1]

102. L-alanine transport in via sodium symport (periplasm) (ALAt4pp)
   Sodium [periplasm] + L-Alanine [periplasm] => L-Alanine [cytoplasm] + Sodium [cytoplasm]

103. D-Malate transport via proton symport (2 H) (periplasm) (MALDt2_2pp)
   2 H+ [periplasm] + D-Malate [periplasm] => 2 H+ [cytoplasm] + D-Malate [cytoplasm]
   Genes: G_MDC6164765__46__1 [MDC6164765.1]

104. Fructoselysine transport via proton symport (periplasm) (FRULYSt2pp)
   H+ [periplasm] + Fructoselysine [periplasm] => H+ [cytoplasm] + Fructoselysine [cytoplasm]
   Genes: G_MDC6162050__46__1 [MDC6162050.1]

105. Psicoselysine transport via proton symport (periplasm) (PSCLYSt2pp)
   H+ [periplasm] + Psicoselysine [periplasm] => H+ [cytoplasm] + Psicoselysine [cytoplasm]
   Genes: G_MDC6162050__46__1 [MDC6162050.1]

106. Methanol reversible transport via diffusion (periplasm) (MEOHtrpp)
   Methanol [periplasm] <=> Methanol [cytoplasm]
   Genes: none (spontaneous)

107. Ethanol reversible transport via diffusion (periplasm) (ETOHtrpp)
   Ethanol [periplasm] <=> Ethanol [cytoplasm]
   Genes: none (spontaneous)

108. Dimethyl sulfoxide transport via diffusion (periplasm) (DMSOtpp)
   Dimethyl sulfoxide [periplasm] <=> Dimethyl sulfoxide [cytoplasm]
   Genes: none (spontaneous)

109. Pyridoxal import (PYDXtpp)
   Pyridoxal [periplasm] => Pyridoxal [cytoplasm]

110. Na+/ 2,3-Dioxo-L-gulonate symport (periplasm) (23DOGULNt4pp)
   Sodium [periplasm] + 2,3-Dioxo-L-gulonate [periplasm] => 2,3-Dioxo-L-gulonate [cytoplasm] + Sodium [cytoplasm]
   Genes: G_MDC6162533__46__1 [MDC6162533.1] and G_MDC6162534__46__1 [MDC6162534.1]

111. L-tryptophan transport out (periplasm) (TRPtipp)
   L-Tryptophan [cytoplasm] => L-Tryptophan [periplasm]
   Genes: G_MDC6163989__46__1 [MDC6163989.1]

112. L-tyrosine transport out (periplasm) (TYRtipp)
   L-Tyrosine [cytoplasm] => L-Tyrosine [periplasm]
   Genes: G_MDC6163989__46__1 [MDC6163989.1]

113. L-phenylalanine transport out (periplasm) (PHEtipp)
   L-Phenylalanine [cytoplasm] => L-Phenylalanine [periplasm]
   Genes: G_MDC6163989__46__1 [MDC6163989.1]

114. Quinate transport (periplasm) (QUIN2tpp)
   Quinate [periplasm] <=> Quinate [cytoplasm]

115. Cystine efflux transport (CYSItpp)
   L Cystine [cytoplasm] => L Cystine [periplasm]
   Genes: G_MDC6161487__46__1 [MDC6161487.1]

116. 4-hydroxybenzoate transport out via antiporter (4HBZt3pp)
   H+ [periplasm] + 4-Hydroxybenzoate [cytoplasm] => H+ [cytoplasm] + 4-Hydroxybenzoate [periplasm]
   Genes: G_MDC6160179__46__1 [MDC6160179.1]

117. L-isoleucine reversible transport via proton symport (periplasm) (ILEt2rpp)
   H+ [periplasm] + L-Isoleucine [periplasm] => H+ [cytoplasm] + L-Isoleucine [cytoplasm]

118. 1-O-methyl-Beta-D-glucuronate transport via proton symport (periplasm) (METGLCURt2pp)
   H+ [periplasm] + 1-O-methyl-Beta-D-glucuronate [periplasm] => 1-O-methyl-Beta-D-glucuronate [cytoplasm] + H+ [cytoplasm]

119. Copper transport out via permease (no H+) (CUt2pp)
   Cu+ [cytoplasm] => Cu+ [periplasm]
   Genes: G_MDC6163066__46__1 [MDC6163066.1] or G_MDC6165015__46__1 [MDC6165015.1] or G_MDC6160853__46__1 [MDC6160853.1] or G_MDC6165015__46__1 [MDC6165015.1] or G_MDC6163707__46__1 [MDC6163707.1] or G_MDC6161161__46__1 [MDC6161161.1] or G_MDC6161161__46__1 [MDC6161161.1]

120. Uric acid transporter (URATEtpp)
   H+ [periplasm] + Urate [periplasm] => H+ [cytoplasm] + Urate [cytoplasm]
   Genes: G_MDC6165435__46__1 [MDC6165435.1] or G_MDC6163563__46__1 [MDC6163563.1]

121. L-valine reversible transport via proton symport (periplasm) (VALt2rpp)
   L-Valine [periplasm] + H+ [periplasm] => H+ [cytoplasm] + L-Valine [cytoplasm]

122. (S)-Propane-1,2-diol facilitated transport (periplasm) (12PPDStpp)
   (S)-Propane-1,2-diol [periplasm] <=> (S)-Propane-1,2-diol [cytoplasm]

123. Fumarate transport via proton symport (3 H) (periplasm) (FUMt2_3pp)
   Fumarate [periplasm] + 3 H+ [periplasm] => 3 H+ [cytoplasm] + Fumarate [cytoplasm]

124. 2-Acyl-sn-glycero-3-phosphatidate (n-C14:1) transporter via facilitated diffusion (periplasm) (2AGPA141tipp)
   2-tetradec-7-enoyl-sn-glycerol 3-phosphate [periplasm] => 2-tetradec-7-enoyl-sn-glycerol 3-phosphate [cytoplasm]
   Genes: G_MDC6163869__46__1 [MDC6163869.1]

125. 2-Acyl-sn-glycero-3-phosphatidate (n-C18:0) transporter via facilitated diffusion (periplasm) (2AGPA180tipp)
   2-octadecanoyl-sn-glycerol 3-phosphate [periplasm] => 2-octadecanoyl-sn-glycerol 3-phosphate [cytoplasm]
   Genes: G_MDC6163869__46__1 [MDC6163869.1]

126. 2-Acyl-sn-glycero-3-phosphatidate (n-C16:0) transporter via facilitated diffusion (periplasm) (2AGPA160tipp)
   2-hexadecanoyl-sn-glycerol 3-phosphate [periplasm] => 2-hexadecanoyl-sn-glycerol 3-phosphate [cytoplasm]
   Genes: G_MDC6163869__46__1 [MDC6163869.1]

127. 2-Acyl-sn-glycero-3-phosphatidate (n-C14:0) transporter via facilitated diffusion (periplasm) (2AGPA140tipp)
   2-tetradecanoyl-sn-glycerol 3-phosphate [periplasm] => 2-tetradecanoyl-sn-glycerol 3-phosphate [cytoplasm]
   Genes: G_MDC6163869__46__1 [MDC6163869.1]

128. 2-Acyl-sn-glycero-3-phosphoethanolamine (n-C18:1) transporter via facilitated diffusion (periplasm) (2AGPE181tipp)
   2-Acyl-sn-glycero-3-phosphoethanolamine (n-C18:1) [periplasm] => 2-Acyl-sn-glycero-3-phosphoethanolamine (n-C18:1) [cytoplasm]
   Genes: G_MDC6163869__46__1 [MDC6163869.1]

129. 2-Acyl-sn-glycero-3-phosphoglycerol (n-C12:0) transporter via facilitated diffusion (periplasm) (2AGPG120tipp)
   2-Acyl-sn-glycero-3-phosphoglycerol (n-C12:0) [periplasm] => 2-Acyl-sn-glycero-3-phosphoglycerol (n-C12:0) [cytoplasm]
   Genes: G_MDC6163869__46__1 [MDC6163869.1]

130. 2-Acyl-sn-glycero-3-phosphatidate (n-C18:1) transporter via facilitated diffusion (periplasm) (2AGPA181tipp)
   2-octadec-11-enoyl-sn-glycerol 3-phosphate [periplasm] => 2-octadec-11-enoyl-sn-glycerol 3-phosphate [cytoplasm]
   Genes: G_MDC6163869__46__1 [MDC6163869.1]

131. 2-Acyl-sn-glycero-3-phosphatidate (n-C16:1) transporter via facilitated diffusion (periplasm) (2AGPA161tipp)
   2-hexadec-9-enoyl-sn-glycerol 3-phosphate [periplasm] => 2-hexadec-9-enoyl-sn-glycerol 3-phosphate [cytoplasm]
   Genes: G_MDC6163869__46__1 [MDC6163869.1]

132. 2-Acyl-sn-glycero-3-phosphoethanolamine (n-C16:1) transporter via facilitated diffusion (periplasm) (2AGPE161tipp)
   2-Acyl-sn-glycero-3-phosphoethanolamine (n-C16:1) [periplasm] => 2-Acyl-sn-glycero-3-phosphoethanolamine (n-C16:1) [cytoplasm]
   Genes: G_MDC6163869__46__1 [MDC6163869.1]

133. 2-Acyl-sn-glycero-3-phosphoethanolamine (n-C14:1) transporter via facilitated diffusion (periplasm) (2AGPE141tipp)
   2-Acyl-sn-glycero-3-phosphoethanolamine (n-C14:1) [periplasm] => 2-Acyl-sn-glycero-3-phosphoethanolamine (n-C14:1) [cytoplasm]
   Genes: G_MDC6163869__46__1 [MDC6163869.1]

134. 2-Acyl-sn-glycero-3-phosphoethanolamine (n-C18:0) transporter via facilitated diffusion (periplasm) (2AGPE180tipp)
   2-Acyl-sn-glycero-3-phosphoethanolamine (n-C18:0) [periplasm] => 2-Acyl-sn-glycero-3-phosphoethanolamine (n-C18:0) [cytoplasm]
   Genes: G_MDC6163869__46__1 [MDC6163869.1]

135. 2-Acyl-sn-glycero-3-phosphoethanolamine (n-C16:0) transporter via facilitated diffusion (periplasm) (2AGPE160tipp)
   2-Acyl-sn-glycero-3-phosphoethanolamine (n-C16:0) [periplasm] => 2-Acyl-sn-glycero-3-phosphoethanolamine (n-C16:0) [cytoplasm]
   Genes: G_MDC6163869__46__1 [MDC6163869.1]

136. 2-Acyl-sn-glycero-3-phosphoethanolamine (n-C14:0) transporter via facilitated diffusion (periplasm) (2AGPE140tipp)
   2-Acyl-sn-glycero-3-phosphoethanolamine (n-C14:0) [periplasm] => 2-Acyl-sn-glycero-3-phosphoethanolamine (n-C14:0) [cytoplasm]
   Genes: G_MDC6163869__46__1 [MDC6163869.1]

137. 2-Acyl-sn-glycero-3-phosphoglycerol (n-C16:0) transporter via facilitated diffusion (periplasm) (2AGPG160tipp)
   2-Acyl-sn-glycero-3-phosphoglycerol (n-C16:0) [periplasm] => 2-Acyl-sn-glycero-3-phosphoglycerol (n-C16:0) [cytoplasm]
   Genes: G_MDC6163869__46__1 [MDC6163869.1]

138. 2-Acyl-sn-glycero-3-phosphoglycerol (n-C14:0) transporter via facilitated diffusion (periplasm) (2AGPG140tipp)
   2-Acyl-sn-glycero-3-phosphoglycerol (n-C14:0) [periplasm] => 2-Acyl-sn-glycero-3-phosphoglycerol (n-C14:0) [cytoplasm]
   Genes: G_MDC6163869__46__1 [MDC6163869.1]

139. 2-Acyl-sn-glycero-3-phosphoglycerol (n-C18:1) transporter via facilitated diffusion (periplasm) (2AGPG181tipp)
   2-Acyl-sn-glycero-3-phosphoglycerol (n-C18:1) [periplasm] => 2-Acyl-sn-glycero-3-phosphoglycerol (n-C18:1) [cytoplasm]
   Genes: G_MDC6163869__46__1 [MDC6163869.1]

140. 2-Acyl-sn-glycero-3-phosphoglycerol (n-C16:1) transporter via facilitated diffusion (periplasm) (2AGPG161tipp)
   2-Acyl-sn-glycero-3-phosphoglycerol (n-C16:1) [periplasm] => 2-Acyl-sn-glycero-3-phosphoglycerol (n-C16:1) [cytoplasm]
   Genes: G_MDC6163869__46__1 [MDC6163869.1]

141. 2-Acyl-sn-glycero-3-phosphoglycerol (n-C14:1) transporter via facilitated diffusion (periplasm) (2AGPG141tipp)
   2-Acyl-sn-glycero-3-phosphoglycerol (n-C14:1) [periplasm] => 2-Acyl-sn-glycero-3-phosphoglycerol (n-C14:1) [cytoplasm]
   Genes: G_MDC6163869__46__1 [MDC6163869.1]

142. 2-Acyl-sn-glycero-3-phosphoglycerol (n-C18:0) transporter via facilitated diffusion (periplasm) (2AGPG180tipp)
   2-Acyl-sn-glycero-3-phosphoglycerol (n-C18:0) [periplasm] => 2-Acyl-sn-glycero-3-phosphoglycerol (n-C18:0) [cytoplasm]
   Genes: G_MDC6163869__46__1 [MDC6163869.1]

143. 2-Acyl-sn-glycero-3-phosphatidate (n-C12:0) transporter via facilitated diffusion (periplasm) (2AGPA120tipp)
   2-dodecanoyl-sn-glycerol 3-phosphate [periplasm] => 2-dodecanoyl-sn-glycerol 3-phosphate [cytoplasm]
   Genes: G_MDC6163869__46__1 [MDC6163869.1]

144. 2-Acyl-sn-glycero-3-phosphoethanolamine (n-C12:0) transporter via facilitated diffusion (periplasm) (2AGPE120tipp)
   2-Acyl-sn-glycero-3-phosphoethanolamine (n-C12:0) [periplasm] => 2-Acyl-sn-glycero-3-phosphoethanolamine (n-C12:0) [cytoplasm]
   Genes: G_MDC6163869__46__1 [MDC6163869.1]

145. Xanthosine transport via proton symport (periplasm) (XTSNt2rpp)
   H+ [periplasm] + Xanthosine [periplasm] <=> H+ [cytoplasm] + Xanthosine [cytoplasm]
   Genes: G_MDC6164362__46__1 [MDC6164362.1]

146. L-galactonate transport via proton symport (periplasm) (GALCTNLt2pp)
   H+ [periplasm] + L-Galactonate [periplasm] => H+ [cytoplasm] + L-Galactonate [cytoplasm]
   Genes: G_MDC6163555__46__1 [MDC6163555.1]

147. D-galactonate transport via proton symport (periplasm) (GALCTNt2pp)
   H+ [periplasm] + D-Galactonate [periplasm] => H+ [cytoplasm] + D-Galactonate [cytoplasm]
   Genes: G_MDC6163555__46__1 [MDC6163555.1]

148. D-glucarate transport via proton symport, reversible (periplasm) (GLCRt2rpp)
   H+ [periplasm] + D-Glucarate [periplasm] <=> H+ [cytoplasm] + D-Glucarate [cytoplasm]
   Genes: G_MDC6163555__46__1 [MDC6163555.1]

149. D-glycerate transport via proton symport, reversible (periplasm) (GLYCAt2rpp)
   H+ [periplasm] + (R)-Glycerate [periplasm] <=> H+ [cytoplasm] + (R)-Glycerate [cytoplasm]
   Genes: G_MDC6163555__46__1 [MDC6163555.1] or G_MDC6163555__46__1 [MDC6163555.1]

150. D-galactarte transport via proton symport, reversible (periplasm) (GALCTt2rpp)
   H+ [periplasm] + D-Galactarate [periplasm] <=> H+ [cytoplasm] + D-Galactarate [cytoplasm]
   Genes: G_MDC6163555__46__1 [MDC6163555.1]

151. L-ascorbate transport via PEP:Pyr PTS (periplasm) (ASCBptspp)
   Phosphoenolpyruvate [cytoplasm] + L-Ascorbate [periplasm] => L-ascorbate-6-phosphate [cytoplasm] + Pyruvate [cytoplasm]
   Genes: G_MDC6162509__46__1 [MDC6162509.1]

152. D-fructose transport via PEP:Pyr PTS (periplasm) (FRUptspp)
   Phosphoenolpyruvate [cytoplasm] + D-Fructose [periplasm] => D-Fructose 1-phosphate [cytoplasm] + Pyruvate [cytoplasm]
   Genes: G_MDC6162509__46__1 [MDC6162509.1] and G_MDC6162510__46__1 [MDC6162510.1]

153. 2-O-alpha-mannosyl-D-glycerate transport via PEP:Pyr PTS (periplasm) (MANGLYCptspp)
   Phosphoenolpyruvate [cytoplasm] + 2(alpha-D-Mannosyl)-D-glycerate [periplasm] => 2(alpha-D-Mannosyl-6-phosphate)-D-glycerate [cytoplasm] + Pyruvate [cytoplasm]
   Genes: G_MDC6162088__46__1 [MDC6162088.1] and G_MDC6162509__46__1 [MDC6162509.1]

154. Mannitol transport via PEP:Pyr PTS (periplasm) (MNLptspp)
   Phosphoenolpyruvate [cytoplasm] + D-Mannitol [periplasm] => D-Mannitol 1-phosphate [cytoplasm] + Pyruvate [cytoplasm]
   Genes: G_MDC6162509__46__1 [MDC6162509.1]

155. D-glucose transport via PEP:Pyr PTS (periplasm) (GLCptspp)
   Phosphoenolpyruvate [cytoplasm] + D-Glucose [periplasm] => D-Glucose 6-phosphate [cytoplasm] + Pyruvate [cytoplasm]
   Genes: G_MDC6162509__46__1 [MDC6162509.1]

156. N-acetylmuramate transport via PEP:Pyr PTS (periplasm) (ACMUMptspp)
   Phosphoenolpyruvate [cytoplasm] + N-Acetylmuramate [periplasm] => N-acetylmuramate 6-phosphate [cytoplasm] + Pyruvate [cytoplasm]
   Genes: G_MDC6162509__46__1 [MDC6162509.1]

157. D-mannose transport via PEP:Pyr PTS (periplasm) (MANptspp)
   D-Mannose [periplasm] + Phosphoenolpyruvate [cytoplasm] => D-Mannose 6-phosphate [cytoplasm] + Pyruvate [cytoplasm]
   Genes: G_MDC6162509__46__1 [MDC6162509.1]

158. Maltose transport via PEP:Pyr PTS (periplasm) (MALTptspp)
   Maltose [periplasm] + Phosphoenolpyruvate [cytoplasm] => Maltose 6'-phosphate [cytoplasm] + Pyruvate [cytoplasm]
   Genes: G_MDC6162509__46__1 [MDC6162509.1]

159. Fructose transport via PEP:Pyr PTS (f6p generating) (periplasm) (FRUpts2pp)
   Phosphoenolpyruvate [cytoplasm] + D-Fructose [periplasm] => D-Fructose 6-phosphate [cytoplasm] + Pyruvate [cytoplasm]
   Genes: G_MDC6162509__46__1 [MDC6162509.1]

160. D-glucosamine transport via PEP:Pyr PTS (periplasm) (GAMptspp)
   Phosphoenolpyruvate [cytoplasm] + D-Glucosamine [periplasm] => D-Glucosamine 6-phosphate [cytoplasm] + Pyruvate [cytoplasm]
   Genes: G_MDC6162509__46__1 [MDC6162509.1]

161. 2-Deoxy-D-glucose transport via PEP:Pyr PTS (periplasm) (2DGLCptspp)
   Phosphoenolpyruvate [cytoplasm] + 2 Deoxy D glucose [periplasm] => 2 Deoxy D glucose 6 phosphate [cytoplasm] + Pyruvate [cytoplasm]
   Genes: G_MDC6162509__46__1 [MDC6162509.1]

162. Arbutin transport via PEP:Pyr PTS (periplasm) (ARBTptspp)
   Phosphoenolpyruvate [cytoplasm] + Arbutin [periplasm] => Arbutin 6-phosphate [cytoplasm] + Pyruvate [cytoplasm]
   Genes: G_MDC6162509__46__1 [MDC6162509.1]

163. 1,4-alpha-D-glucan transport via ABC system (periplasm) (14GLUCANabcpp)
   1,4-alpha-D-glucan [periplasm] + ATP [cytoplasm] + H2O [cytoplasm] => H+ [cytoplasm] + ADP [cytoplasm] + Phosphate [cytoplasm] + 1,4-alpha-D-glucan [cytoplasm]
   Genes: G_MDC6163372__46__1 [MDC6163372.1] and G_MDC6163370__46__1 [MDC6163370.1]

164. Sn-Glycerol 3-phosphate transport via ABC system (periplasm) (GLYC3Pabcpp), EC 3.6.3.20
   ATP [cytoplasm] + H2O [cytoplasm] + Glycerol 3-phosphate [periplasm] => H+ [cytoplasm] + Glycerol 3-phosphate [cytoplasm] + ADP [cytoplasm] + Phosphate [cytoplasm]
   Genes: G_MDC6163369__46__1 [MDC6163369.1] and G_MDC6163372__46__1 [MDC6163372.1] and G_MDC6163371__46__1 [MDC6163371.1] and G_MDC6163370__46__1 [MDC6163370.1]

165. Sn-glycerol-3-phosphoglycerol transport via ABC system (periplasm) (G3PGabcpp)
   ATP [cytoplasm] + H2O [cytoplasm] + Glycerophosphoglycerol [periplasm] => Glycerophosphoglycerol [cytoplasm] + H+ [cytoplasm] + ADP [cytoplasm] + Phosphate [cytoplasm]
   Genes: G_MDC6163369__46__1 [MDC6163369.1] and G_MDC6163372__46__1 [MDC6163372.1] and G_MDC6163371__46__1 [MDC6163371.1] and G_MDC6163370__46__1 [MDC6163370.1]

166. Sn-glycerol-3-phosphoethanolamine transport via ABC system (periplasm) (G3PIabcpp)
   ATP [cytoplasm] + H2O [cytoplasm] + Sn-Glycero-3-phospho-1-inositol [periplasm] => H+ [cytoplasm] + ADP [cytoplasm] + Phosphate [cytoplasm] + Sn-Glycero-3-phospho-1-inositol [cytoplasm]
   Genes: G_MDC6163369__46__1 [MDC6163369.1] and G_MDC6163372__46__1 [MDC6163372.1] and G_MDC6163371__46__1 [MDC6163371.1] and G_MDC6163370__46__1 [MDC6163370.1]

167. Sn-glycerol-3-phosphoserine transport via ABC system (periplasm) (G3PSabcpp)
   ATP [cytoplasm] + H2O [cytoplasm] + Glycerophosphoserine [periplasm] => Glycerophosphoserine [cytoplasm] + H+ [cytoplasm] + ADP [cytoplasm] + Phosphate [cytoplasm]
   Genes: G_MDC6163369__46__1 [MDC6163369.1] and G_MDC6163372__46__1 [MDC6163372.1] and G_MDC6163371__46__1 [MDC6163371.1] and G_MDC6163370__46__1 [MDC6163370.1]

168. Sn-Glycerol 2-phosphate transport via ABC system (periplasm) (GLYC2Pabcpp)
   ATP [cytoplasm] + Glycerol 2-phosphate [periplasm] + H2O [cytoplasm] => H+ [cytoplasm] + ADP [cytoplasm] + Phosphate [cytoplasm] + Glycerol 2-phosphate [cytoplasm]
   Genes: G_MDC6163369__46__1 [MDC6163369.1] and G_MDC6163372__46__1 [MDC6163372.1] and G_MDC6163371__46__1 [MDC6163371.1] and G_MDC6163370__46__1 [MDC6163370.1]

169. Transport of poly-?-1,6-N-acetyl-D-glucosamine (poly-?-1,6-N-acetyl-D-glucosamine synthase) (PUACGAMtr)
   Poly-?-1,6-N-acetyl-D-glucosamine [cytoplasm] => Poly-?-1,6-N-acetyl-D-glucosamine [periplasm]
   Genes: G_MDC6162457__46__1 [MDC6162457.1]

170. Methylpshophonic acid abc transporter (MEPNabcpp)
   Methylphosphonic acid [periplasm] + ATP [cytoplasm] + H2O [cytoplasm] => H+ [cytoplasm] + Methylphosphonic acid [cytoplasm] + ADP [cytoplasm] + Phosphate [cytoplasm]
   Genes: G_MDC6164824__46__1 [MDC6164824.1] and G_MDC6164826__46__1 [MDC6164826.1] and (G_MDC6164825__46__1 [MDC6164825.1] or G_MDC6164825__46__1 [MDC6164825.1])

171. F- efflux transport (Ftpp)
   Fluoride [cytoplasm] => Fluoride [periplasm]
   Genes: G_MDC6162552__46__1 [MDC6162552.1]

172. Indole transport via proton symport, irreversible (periplasm) (INDOLEt2pp)
   H+ [cytoplasm] + Indole [cytoplasm] => H+ [periplasm] + Indole [periplasm]
   Genes: G_MDC6163032__46__1 [MDC6163032.1] and G_MDC6163033__46__1 [MDC6163033.1] and G_MDC6160536__46__1 [MDC6160536.1]

173. L-aspartate transport via ABC system (periplasm) (ASPabcpp), EC 3.6.3.21
   ATP [cytoplasm] + L-Aspartate [periplasm] + H2O [cytoplasm] => H+ [cytoplasm] + L-Aspartate [cytoplasm] + ADP [cytoplasm] + Phosphate [cytoplasm]
   Genes: (G_MDC6162564__46__1 [MDC6162564.1] or G_MDC6160502__46__1 [MDC6160502.1] or G_MDC6160153__46__1 [MDC6160153.1]) and (G_MDC6162566__46__1 [MDC6162566.1] or G_MDC6160504__46__1 [MDC6160504.1] or G_MDC6164793__46__1 [MDC6164793.1] or G_MDC6162308__46__1 [MDC6162308.1] or G_MDC6162113__46__1 [MDC6162113.1]) and (G_MDC6162565__46__1 [MDC6162565.1] or G_MDC6160503__46__1 [MDC6160503.1] or G_MDC6165785__46__1 [MDC6165785.1] or G_MDC6160393__46__1 [MDC6160393.1]) and G_MDC6162563__46__1 [MDC6162563.1]

174. L-glutamate transport via ABC system (periplasm) (GLUabcpp), EC 3.6.3.21
   ATP [cytoplasm] + H2O [cytoplasm] + L-Glutamate [periplasm] => H+ [cytoplasm] + ADP [cytoplasm] + Phosphate [cytoplasm] + L-Glutamate [cytoplasm]
   Genes: G_MDC6162564__46__1 [MDC6162564.1] and G_MDC6162566__46__1 [MDC6162566.1] and G_MDC6162565__46__1 [MDC6162565.1] and G_MDC6162563__46__1 [MDC6162563.1]

175. Na+/Propionate symporter (periplasm) (PPAt4pp)
   Sodium [periplasm] + Propionate (n-C3:0) [periplasm] => Propionate (n-C3:0) [cytoplasm] + Sodium [cytoplasm]
   Genes: G_MDC6160882__46__1 [MDC6160882.1]

176. L-histidine transport via ABC system (periplasm) (HISabcpp), EC 3.6.3.21
   L-Histidine [periplasm] + ATP [cytoplasm] + H2O [cytoplasm] => H+ [cytoplasm] + ADP [cytoplasm] + Phosphate [cytoplasm] + L-Histidine [cytoplasm]
   Genes: (G_MDC6165245__46__1 [MDC6165245.1] and G_MDC6165627__46__1 [MDC6165627.1]) or G_MDC6165628__46__1 [MDC6165628.1] or G_MDC6165626__46__1 [MDC6165626.1]

177. Deoxyinosine transport in via proton symport (periplasm) (DINSt2pp)
   Deoxyinosine [periplasm] + H+ [periplasm] => H+ [cytoplasm] + Deoxyinosine [cytoplasm]
   Genes: G_MDC6161012__46__1 [MDC6161012.1]

178. D-xylose transport in via proton symport (periplasm) (XYLt2pp)
   H+ [periplasm] + D-Xylose [periplasm] => H+ [cytoplasm] + D-Xylose [cytoplasm]
   Genes: G_MDC6160012__46__1 [MDC6160012.1]

179. Cyanate transport via proton symport (periplasm) (CYNTt2pp)
   H+ [periplasm] + Cyanate [periplasm] => H+ [cytoplasm] + Cyanate [cytoplasm]
   Genes: G_MDC6164561__46__1 [MDC6164561.1]

180. 3-phenylpropionate transport via proton symport, reversible (periplasm) (PPPNt2rpp)
   Phenylpropanoate [periplasm] + H+ [periplasm] <=> H+ [cytoplasm] + Phenylpropanoate [cytoplasm]
   Genes: G_MDC6160214__46__1 [MDC6160214.1]

181. Shikimate transport in via proton symport (periplasm) (SKMt2pp)
   H+ [periplasm] + Shikimate [periplasm] => H+ [cytoplasm] + Shikimate [cytoplasm]
   Genes: G_MDC6163141__46__1 [MDC6163141.1]

182. Methanesulfonate transport via ABC system (periplasm) (MSO3abcpp)
   ATP [cytoplasm] + H2O [cytoplasm] + Methanesulfonate [periplasm] => H+ [cytoplasm] + ADP [cytoplasm] + Phosphate [cytoplasm] + Methanesulfonate [cytoplasm]
   Genes: (G_MDC6160695__46__1 [MDC6160695.1] and G_MDC6160700__46__1 [MDC6160700.1] and G_MDC6160702__46__1 [MDC6160702.1]) or G_MDC6160373__46__1 [MDC6160373.1] or G_MDC6160374__46__1 [MDC6160374.1]